Polyketide sugar unit biosynthesis - Levilactobacillus brevis KB290
KEGG pathway lbk00523
Organism: Levilactobacillus brevis KB290 (Prokaryotes > Bacteria > Bacilli > Levilactobacillus)
Projected from a reference pathway through KEGG orthologs, so not all of it need apply to this organism.
Only part of this genome's gene assignments is listed here.
Class: Metabolism > Metabolism of terpenoids and polyketides

## Reactions
* dTDP-4-oxo-6-deoxy-D-glucose <=> dTDP-4-dehydro-beta-L-rhamnose (R06514, EC 5.1.3.13). Catalysed by dTDP-4-dehydrorhamnose 3,5-epimerase: LVISKB_1574.

## Modules complete in this genome
* dTDP-L-Rha biosynthesis, Glc-1P => dTDP-L-Rha (M00793)
